44275.5 (emmamglass/PATHGENN): Methane metabolism
Organism: Leptospira interrogans serovar Copenhageni
8 reactions and 8 genes.
The model file names no subsystems; reactions are grouped by the subsystem or pathway that their identifiers have in BiGG, VMH, KEGG or MetaCyc, so a group may be only a fragment of its pathway.
The model names genes by KEGG entries, such as thap:FNC98_11570. These are probably homologs, not this organism's own genes.

1. Methylamine:L-glutamate N-methyltransferase, EC 2.1.1.21
   Methanamine + L-Glutamate ⇌ N-Methyl-L-glutamate + NH3  (cytosol)
   Genes: thap:FNC98_11570

2. Coenzyme B:coenzyme M:methanophenazine oxidoreductase, EC 1.8.98.1
   CoM-S-S-CoB + Dihydromethanophenazine ⇌ HTP + Methanophenazine + CoM  (cytosol)
   Genes: bbd:Belba_1407

3. 5,10-methylenetetrahydromethanopterin:glycine hydroxymethyltransferase, EC 2.1.2.-, 2.1.2.1
   H4MPT + L-Serine ⇌ 5,10-Methylenetetrahydromethanopterin + H2O + Glycine  (cytosol)
   Genes: lil:LA_1409

4. Fructose-Bisphosphate Aldolase, Putative, EC 4.1.2.13
   Glycerone-phosphate + Glyceraldehyde3-phosphate ⇌ D-fructose-1,6-bisphosphate  (cytosol)
   Genes: lil:LA_1532

5. Fructose-1,6-Bisphosphatase, Putative / D-Fructose-1,6-Bisphosphate 1-Phosphohydrolase, Putative / Fbpase, Putative, EC 3.1.3.11
   H2O + D-fructose-1,6-bisphosphate ⇌ Phosphate + D-fructose-6-phosphate  (cytosol)
   Genes: lil:LA_2226

6. Phosphofructokinase, EC 2.7.1.11
   ATP + D-fructose-6-phosphate ⇌ ADP + H+ + D-fructose-1,6-bisphosphate  (cytosol)
   Genes: lil:LB_111

7. Formate dehydrogenase (NADP+), EC 1.17.1.10, 1.2.1.43
   NADP + Formate → NADPH + CO2  (cytosol)
   Genes: dao:Desac_2111

8. carbon-monoxide,water:ferredoxin oxidoreductase, EC 1.2.7.4
   CO2 + 3 H+ + Reducedferredoxin ⇌ H2O + CO + Oxidizedferredoxin  (cytosol)
   Genes: tsl:A3L11_05140

Genes: thap:FNC98_11570, bbd:Belba_1407, lil:LA_1409, lil:LA_1532, lil:LA_2226, dao:Desac_2111, lil:LB_111, tsl:A3L11_05140